iYL1228 strain model KP12779: Transport, Inner Membrane
Organism: Klebsiella pneumoniae strain KP12779
87 reactions and 91 genes.

1. 1,3-propanediol transporter (facilitated diffusion, periplasm) (13PPDtpp)
   1,3-Propanediol [periplasm] <=> 1,3-Propanediol [cytosol]

2. 2,3-diaminopropionate transport in via proton symport (23DAPPAt2pp)
   2,3-diaminopropionate [periplasm] + H+ [periplasm] => 2,3-diaminopropionate [cytosol] + H+ [cytosol]

3. Adenine transport via proton symport (reversible) (periplasm) (ADEt2rpp)
   Adenine [periplasm] + H+ [periplasm] <=> Adenine [cytosol] + H+ [cytosol]
   Genes: yicE

4. Cytosine transport in via proton symport (periplasm) (CSNt2pp)
   Cytosine [periplasm] + H+ [periplasm] => Cytosine [cytosol] + H+ [cytosol]
   Genes: KPN_00633

5. D-cysteine uptake via ABC system (periplasm) (CYSDabcpp)
   ATP C10H12N5O13P3 [cytosol] + D-Cysteine [periplasm] + H2O [cytosol] => ADP C10H12N5O10P2 [cytosol] + D-Cysteine [cytosol] + H+ [cytosol] + Phosphate [cytosol]

6. Dihydroxyacetone transport via facilitated diffusion (periplasm) (DHAtpp)
   Dihydroxyacetone [periplasm] <=> Dihydroxyacetone [cytosol]

7. Guanine transport in via proton symport (periplasm) (GUAt2pp)
   Guanine [periplasm] + H+ [periplasm] => Guanine [cytosol] + H+ [cytosol]
   Genes: yicE

8. S-methylmethionine permease (periplasm) (MMETt2pp)
   H+ [periplasm] + S-Methyl-L-methionine [periplasm] => H+ [cytosol] + S-Methyl-L-methionine [cytosol]
   Genes: mmuP

9. Manganese (Mn+2) transport in via proton symport (periplasm) (MNt2pp)
   H+ [periplasm] + Manganese [periplasm] => H+ [cytosol] + Manganese [cytosol]
   Genes: mntH

10. Methanesulfonate transport via ABC system (periplasm) (MSO3abcpp)
   ATP C10H12N5O13P3 [cytosol] + H2O [cytosol] + Methanesulfonate [periplasm] => ADP C10H12N5O10P2 [cytosol] + H+ [cytosol] + Methanesulfonate [cytosol] + Phosphate [cytosol]
   Genes: ssuA and ssuC and ssuB

11. Nitrious oxide transport (diffusion) (N2Otpp)
   Nitrous oxide [periplasm] <=> Nitrous oxide [cytosol]
   Genes: KPN_SPONT

12. Nicotinic acid uptake (periplasm) (NACtpp)
   Nicotinate [periplasm] => Nicotinate [cytosol]

13. NMN permease (periplasm) (NMNPtpp)
   NMN C11H14N2O8P [periplasm] => NMN C11H14N2O8P [cytosol]
   Genes: pnuC

14. NO transport (diffusion) (NOtpp)
   Nitric oxide [periplasm] <=> Nitric oxide [cytosol]
   Genes: KPN_SPONT

15. Ornithine transport via ABC system (periplasm) (ORNabcpp), EC 3.6.3.21
   ATP C10H12N5O13P3 [cytosol] + H2O [cytosol] + Ornithine [periplasm] => ADP C10H12N5O10P2 [cytosol] + H+ [cytosol] + Ornithine [cytosol] + Phosphate [cytosol]
   Genes: argT and hisQ and hisM and hisP

16. Orotate transport via proton symport (2 H) (periplasm) (OROTt2_2pp)
   2 H+ [periplasm] + Orotate C5H3N2O4 [periplasm] => 2 H+ [cytosol] + Orotate C5H3N2O4 [cytosol]
   Genes: dctA

17. Phosphatidate transport via ABC system (n-C12:0, periplasm) (PA120abcpp)
   ATP C10H12N5O13P3 [cytosol] + H2O [cytosol] + 1,2-didodecanoyl-sn-glycerol 3-phosphate [cytosol] => ADP C10H12N5O10P2 [cytosol] + H+ [cytosol] + 1,2-didodecanoyl-sn-glycerol 3-phosphate [periplasm] + Phosphate [cytosol]
   Genes: msbA

18. Phosphatidate transport via ABC system (n-C14:0, periplasm) (PA140abcpp)
   ATP C10H12N5O13P3 [cytosol] + H2O [cytosol] + 1,2-ditetradecanoyl-sn-glycerol 3-phosphate [cytosol] => ADP C10H12N5O10P2 [cytosol] + H+ [cytosol] + 1,2-ditetradecanoyl-sn-glycerol 3-phosphate [periplasm] + Phosphate [cytosol]
   Genes: msbA

19. Phosphatidate transport via ABC system (n-C14:1, periplasm) (PA141abcpp)
   ATP C10H12N5O13P3 [cytosol] + H2O [cytosol] + 1,2-ditetradec-7-enoyl-sn-glycerol 3-phosphate [cytosol] => ADP C10H12N5O10P2 [cytosol] + H+ [cytosol] + 1,2-ditetradec-7-enoyl-sn-glycerol 3-phosphate [periplasm] + Phosphate [cytosol]
   Genes: msbA

20. Phosphatidate transport via ABC system (n-C16:0, periplasm) (PA160abcpp)
   ATP C10H12N5O13P3 [cytosol] + H2O [cytosol] + 1,2-dihexadecanoyl-sn-glycerol 3-phosphate [cytosol] => ADP C10H12N5O10P2 [cytosol] + H+ [cytosol] + 1,2-dihexadecanoyl-sn-glycerol 3-phosphate [periplasm] + Phosphate [cytosol]
   Genes: msbA

21. Phosphatidate transport via ABC system (n-C16:1, periplasm) (PA161abcpp)
   ATP C10H12N5O13P3 [cytosol] + H2O [cytosol] + 1,2-dihexadec-9-enoyl-sn-glycerol 3-phosphate [cytosol] => ADP C10H12N5O10P2 [cytosol] + H+ [cytosol] + 1,2-dihexadec-9-enoyl-sn-glycerol 3-phosphate [periplasm] + Phosphate [cytosol]
   Genes: msbA

22. Phosphatidate transport via ABC system (n-C18:0, periplasm) (PA180abcpp)
   ATP C10H12N5O13P3 [cytosol] + H2O [cytosol] + 1,2-dioctadecanoyl-sn-glycerol 3-phosphate [cytosol] => ADP C10H12N5O10P2 [cytosol] + H+ [cytosol] + 1,2-dioctadecanoyl-sn-glycerol 3-phosphate [periplasm] + Phosphate [cytosol]
   Genes: msbA

23. Phosphatidate transport via ABC system (n-C18:1, periplasm) (PA181abcpp)
   ATP C10H12N5O13P3 [cytosol] + H2O [cytosol] + 1,2-dioctadec-11-enoyl-sn-glycerol 3-phosphate [cytosol] => ADP C10H12N5O10P2 [cytosol] + H+ [cytosol] + 1,2-dioctadec-11-enoyl-sn-glycerol 3-phosphate [periplasm] + Phosphate [cytosol]
   Genes: msbA

24. Phosphatidylethanolamine transport via ABC system (n-C12:0, periplasm) (PE120abcpp)
   ATP C10H12N5O13P3 [cytosol] + H2O [cytosol] + Phosphatidylethanolamine (didodecanoyl, n-C12:0) [cytosol] => ADP C10H12N5O10P2 [cytosol] + H+ [cytosol] + Phosphatidylethanolamine (didodecanoyl, n-C12:0) [periplasm] + Phosphate [cytosol]
   Genes: msbA

25. Phosphatidylethanolamine transport via ABC system (n-C14:0, periplasm) (PE140abcpp)
   ATP C10H12N5O13P3 [cytosol] + H2O [cytosol] + Phosphatidylethanolamine (ditetradecanoyl, n-C14:0) [cytosol] => ADP C10H12N5O10P2 [cytosol] + H+ [cytosol] + Phosphatidylethanolamine (ditetradecanoyl, n-C14:0) [periplasm] + Phosphate [cytosol]
   Genes: msbA

26. Phosphatidylethanolamine transport via ABC system (n-C14:1, periplasm) (PE141abcpp)
   ATP C10H12N5O13P3 [cytosol] + H2O [cytosol] + Phosphatidylethanolamine (ditetradec-7-enoyl, n-C14:1) [cytosol] => ADP C10H12N5O10P2 [cytosol] + H+ [cytosol] + Phosphatidylethanolamine (ditetradec-7-enoyl, n-C14:1) [periplasm] + Phosphate [cytosol]
   Genes: msbA

27. Phosphatidylethanolamine transport via ABC system (n-C16:0, periplasm) (PE160abcpp)
   ATP C10H12N5O13P3 [cytosol] + H2O [cytosol] + Phosphatidylethanolamine (dihexadecanoyl, n-C16:0) [cytosol] => ADP C10H12N5O10P2 [cytosol] + H+ [cytosol] + Phosphatidylethanolamine (dihexadecanoyl, n-C16:0) [periplasm] + Phosphate [cytosol]
   Genes: msbA

28. Phosphatidylethanolamine transport via ABC system (n-C16:1, periplasm) (PE161abcpp)
   ATP C10H12N5O13P3 [cytosol] + H2O [cytosol] + Phosphatidylethanolamine (dihexadec-9enoyl, n-C16:1) [cytosol] => ADP C10H12N5O10P2 [cytosol] + H+ [cytosol] + Phosphatidylethanolamine (dihexadec-9enoyl, n-C16:1) [periplasm] + Phosphate [cytosol]
   Genes: msbA

29. Phosphatidylethanolamine transport via ABC system (n-C18:0, periplasm) (PE180abcpp)
   ATP C10H12N5O13P3 [cytosol] + H2O [cytosol] + Phosphatidylethanolamine (dioctadecanoyl, n-C18:0) [cytosol] => ADP C10H12N5O10P2 [cytosol] + H+ [cytosol] + Phosphatidylethanolamine (dioctadecanoyl, n-C18:0) [periplasm] + Phosphate [cytosol]
   Genes: msbA

30. Phosphatidylethanolamine transport via ABC system (n-C18:1, periplasm) (PE181abcpp)
   ATP C10H12N5O13P3 [cytosol] + H2O [cytosol] + Phosphatidylethanolamine (dioctadec-11-enoyl, n-C18:1) [cytosol] => ADP C10H12N5O10P2 [cytosol] + H+ [cytosol] + Phosphatidylethanolamine (dioctadec-11-enoyl, n-C18:1) [periplasm] + Phosphate [cytosol]
   Genes: msbA

31. Phosphatidylglycerol transport via ABC system (n-C12:0, periplasm) (PG120abcpp)
   ATP C10H12N5O13P3 [cytosol] + H2O [cytosol] + Phosphatidylglycerol (didodecanoyl, n-C12:0) [cytosol] => ADP C10H12N5O10P2 [cytosol] + H+ [cytosol] + Phosphatidylglycerol (didodecanoyl, n-C12:0) [periplasm] + Phosphate [cytosol]
   Genes: msbA

32. Phosphatidylglycerol transport via ABC system (n-C14:0, periplasm) (PG140abcpp)
   ATP C10H12N5O13P3 [cytosol] + H2O [cytosol] + Phosphatidylglycerol (ditetradecanoyl, n-C14:0) [cytosol] => ADP C10H12N5O10P2 [cytosol] + H+ [cytosol] + Phosphatidylglycerol (ditetradecanoyl, n-C14:0) [periplasm] + Phosphate [cytosol]
   Genes: msbA

33. Phosphatidylglycerol transport via ABC system (n-C14:1, periplasm) (PG141abcpp)
   ATP C10H12N5O13P3 [cytosol] + H2O [cytosol] + Phosphatidylglycerol (ditetradec-7-enoyl, n-C14:1) [cytosol] => ADP C10H12N5O10P2 [cytosol] + H+ [cytosol] + Phosphatidylglycerol (ditetradec-7-enoyl, n-C14:1) [periplasm] + Phosphate [cytosol]
   Genes: msbA

34. Phosphatidylglycerol transport via ABC system (n-C16:0, periplasm) (PG160abcpp)
   ATP C10H12N5O13P3 [cytosol] + H2O [cytosol] + Phosphatidylglycerol (dihexadecanoyl, n-C16:0) [cytosol] => ADP C10H12N5O10P2 [cytosol] + H+ [cytosol] + Phosphatidylglycerol (dihexadecanoyl, n-C16:0) [periplasm] + Phosphate [cytosol]
   Genes: msbA

35. Phosphatidylglycerol transport via ABC system (n-C16:1, periplasm) (PG161abcpp)
   ATP C10H12N5O13P3 [cytosol] + H2O [cytosol] + Phosphatidylglycerol (dihexadec-9-enoyl, n-C16:1) [cytosol] => ADP C10H12N5O10P2 [cytosol] + H+ [cytosol] + Phosphatidylglycerol (dihexadec-9-enoyl, n-C16:1) [periplasm] + Phosphate [cytosol]
   Genes: msbA

36. Phosphatidylglycerol transport via ABC system (n-C18:0, periplasm) (PG180abcpp)
   ATP C10H12N5O13P3 [cytosol] + H2O [cytosol] + Phosphatidylglycerol (dioctadecanoyl, n-C18:0) [cytosol] => ADP C10H12N5O10P2 [cytosol] + H+ [cytosol] + Phosphatidylglycerol (dioctadecanoyl, n-C18:0) [periplasm] + Phosphate [cytosol]
   Genes: msbA

37. Phosphatidylglycerol transport via ABC system (n-C18:1, periplasm) (PG181abcpp)
   ATP C10H12N5O13P3 [cytosol] + H2O [cytosol] + Phosphatidylglycerol (dioctadec-11-enoyl, n-C18:1) [cytosol] => ADP C10H12N5O10P2 [cytosol] + H+ [cytosol] + Phosphatidylglycerol (dioctadec-11-enoyl, n-C18:1) [periplasm] + Phosphate [cytosol]
   Genes: msbA

38. Phosphatidylglycerophosphate transport via ABC system (n-C12:0, periplasm) (PGP120abcpp)
   ATP C10H12N5O13P3 [cytosol] + H2O [cytosol] + Phosphatidylglycerophosphate (didodecanoyl, n-C12:0) [cytosol] => ADP C10H12N5O10P2 [cytosol] + H+ [cytosol] + Phosphatidylglycerophosphate (didodecanoyl, n-C12:0) [periplasm] + Phosphate [cytosol]
   Genes: msbA

39. Phosphatidylglycerophosphate transport via ABC system (n-C14:0, periplasm) (PGP140abcpp)
   ATP C10H12N5O13P3 [cytosol] + H2O [cytosol] + Phosphatidylglycerophosphate (ditetradecanoyl, n-C14:0) [cytosol] => ADP C10H12N5O10P2 [cytosol] + H+ [cytosol] + Phosphatidylglycerophosphate (ditetradecanoyl, n-C14:0) [periplasm] + Phosphate [cytosol]
   Genes: msbA

40. Phosphatidylglycerophosphate transport via ABC system (n-C14:1, periplasm) (PGP141abcpp)
   ATP C10H12N5O13P3 [cytosol] + H2O [cytosol] + Phosphatidylglycerophosphate (ditetradec-7-enoyl, n-C14:1) [cytosol] => ADP C10H12N5O10P2 [cytosol] + H+ [cytosol] + Phosphatidylglycerophosphate (ditetradec-7-enoyl, n-C14:1) [periplasm] + Phosphate [cytosol]
   Genes: msbA

41. Phosphatidylglycerophosphate transport via ABC system (n-C16:0, periplasm) (PGP160abcpp)
   ATP C10H12N5O13P3 [cytosol] + H2O [cytosol] + Phosphatidylglycerophosphate (dihexadecanoyl, n-C16:0) [cytosol] => ADP C10H12N5O10P2 [cytosol] + H+ [cytosol] + Phosphatidylglycerophosphate (dihexadecanoyl, n-C16:0) [periplasm] + Phosphate [cytosol]
   Genes: msbA

42. Phosphatidylglycerophosphate transport via ABC system (n-C16:1, periplasm) (PGP161abcpp)
   ATP C10H12N5O13P3 [cytosol] + H2O [cytosol] + Phosphatidylglycerophosphate (dihexadec-9-enoyl, n-C16:1) [cytosol] => ADP C10H12N5O10P2 [cytosol] + H+ [cytosol] + Phosphatidylglycerophosphate (dihexadec-9-enoyl, n-C16:1) [periplasm] + Phosphate [cytosol]
   Genes: msbA

43. Phosphatidylglycerophosphate transport via ABC system (n-C18:0, periplasm) (PGP180abcpp)
   ATP C10H12N5O13P3 [cytosol] + H2O [cytosol] + Phosphatidylglycerophosphate (dioctadecanoyl, n-C18:0) [cytosol] => ADP C10H12N5O10P2 [cytosol] + H+ [cytosol] + Phosphatidylglycerophosphate (dioctadecanoyl, n-C18:0) [periplasm] + Phosphate [cytosol]
   Genes: msbA

44. Phosphatidylglycerophosphate transport via ABC system (n-C18:1, periplasm) (PGP181abcpp)
   ATP C10H12N5O13P3 [cytosol] + H2O [cytosol] + Phosphatidylglycerophosphate (dioctadec-11-enoyl, n-C18:1) [cytosol] => ADP C10H12N5O10P2 [cytosol] + H+ [cytosol] + Phosphatidylglycerophosphate (dioctadec-11-enoyl, n-C18:1) [periplasm] + Phosphate [cytosol]
   Genes: msbA

45. Protoheme transport via ABC system (periplasm) (PHEMEabcpp), EC 3.6.3.41
   ATP C10H12N5O13P3 [cytosol] + H2O [cytosol] + Protoheme C34H30FeN4O4 [cytosol] => ADP C10H12N5O10P2 [cytosol] + H+ [cytosol] + Protoheme C34H30FeN4O4 [periplasm] + Phosphate [cytosol]
   Genes: ccmB and ccmA and ccmC

46. L-phenylalanine reversible transport via proton symport (periplasm) (PHEt2rpp)
   H+ [periplasm] + L-Phenylalanine [periplasm] <=> H+ [cytosol] + L-Phenylalanine [cytosol]
   Genes: KPN_00537 or aroP

47. Pantothenate sodium symporter (periplasm) (PNTOt4pp)
   Sodium [periplasm] + (R)-Pantothenate [periplasm] => Sodium [cytosol] + (R)-Pantothenate [cytosol]
   Genes: panF

48. Propanal transport via channel (periplasm) (PPALtpp)
   Propanal [cytosol] <=> Propanal [periplasm]

49. Na+/Propionate symporter (periplasm) (PPAt4pp)
   Sodium [periplasm] + Propionate (n-C3:0) [periplasm] => Sodium [cytosol] + Propionate (n-C3:0) [cytosol]
   Genes: putP

50. 3-phenylpropionate transport via proton symport, reversible (periplasm) (PPPNt2rpp)
   H+ [periplasm] + Phenylpropanoate [periplasm] <=> H+ [cytosol] + Phenylpropanoate [cytosol]
   Genes: hcaT

51. L-Prolinylglycine (Pro-Gly) transport via ABC system (periplasm) (PROGLYabcpp)
   ATP C10H12N5O13P3 [cytosol] + H2O [cytosol] + L-Prolinylglycine [periplasm] => ADP C10H12N5O10P2 [cytosol] + H+ [cytosol] + Phosphate [cytosol] + L-Prolinylglycine [cytosol]
   Genes: dppD and dppF and dppA and dppB and dppC

52. L-proline transport via ABC system (periplasm) (PROabcpp)
   ATP C10H12N5O13P3 [cytosol] + H2O [cytosol] + L-Proline [periplasm] => ADP C10H12N5O10P2 [cytosol] + H+ [cytosol] + Phosphate [cytosol] + L-Proline [cytosol]
   Genes: proW and proV and proX

53. L-proline reversible transport via proton symport (periplasm) (PROt2rpp)
   H+ [periplasm] + L-Proline [periplasm] <=> H+ [cytosol] + L-Proline [cytosol]
   Genes: proP

54. Na+/Proline-L symporter (periplasm) (PROt4pp)
   Sodium [periplasm] + L-Proline [periplasm] => Sodium [cytosol] + L-Proline [cytosol]
   Genes: putP

55. Putrescine transport via ABC system (periplasm) (PTRCabcpp), EC 3.6.3.31
   ATP C10H12N5O13P3 [cytosol] + H2O [cytosol] + Putrescine [periplasm] => ADP C10H12N5O10P2 [cytosol] + H+ [cytosol] + Phosphate [cytosol] + Putrescine [cytosol]
   Genes: (potH and potG and potI and potF) or (ydcT and ydcV and ydcS and ydcU) or (potA and potC and potB and potD)

56. Putrescine transport in via proton symport (PTRCt2pp)
   H+ [periplasm] + Putrescine [periplasm] => H+ [cytosol] + Putrescine [cytosol]
   Genes: KPN_01022

57. D-ribose transport via ABC system (periplasm) (RIBabcpp), EC 3.6.3.17
   ATP C10H12N5O13P3 [cytosol] + H2O [cytosol] + D-Ribose [periplasm] => ADP C10H12N5O10P2 [cytosol] + H+ [cytosol] + Phosphate [cytosol] + D-Ribose [cytosol]
   Genes: (rbsD and rbsB and rbsA and rbsC) or (yjfF and ytfQ and ytfT and ytfR)

58. L-rhamnose transport via proton symport (periplasm) (RMNtpp)
   H+ [periplasm] + L-Rhamnose [periplasm] => H+ [cytosol] + L-Rhamnose [cytosol]
   Genes: rhaT

59. D-sorbitol transport via PEP:Pyr PTS (periplasm) (SBTptspp)
   Phosphoenolpyruvate [cytosol] + D-Sorbitol [periplasm] => Pyruvate [cytosol] + D-Sorbitol 6-phosphate [cytosol]
   Genes: srlA and srlE and ptsI and srlB and ptsH

60. L-serine reversible transport via proton symport (periplasm) (SERt2rpp)
   H+ [periplasm] + L-Serine [periplasm] <=> H+ [cytosol] + L-Serine [cytosol]
   Genes: sdaC or tdcC

61. L-serine via sodium symport (periplasm) (SERt4pp)
   Sodium [periplasm] + L-Serine [periplasm] => Sodium [cytosol] + L-Serine [cytosol]
   Genes: ygjU

62. Shikimate transport in via proton symport (periplasm) (SKMt2pp)
   H+ [periplasm] + Shikimate [periplasm] => H+ [cytosol] + Shikimate [cytosol]
   Genes: shiA

63. Spermidine transport via ABC system (periplasm) (SPMDabcpp), EC 3.6.3.31
   ATP C10H12N5O13P3 [cytosol] + H2O [cytosol] + Spermidine [periplasm] => ADP C10H12N5O10P2 [cytosol] + H+ [cytosol] + Phosphate [cytosol] + Spermidine [cytosol]
   Genes: (potA and potC and potB and potD) or (ydcT and ydcV and ydcS and ydcU)

64. Sulfoacetate transport via ABC system (periplasm) (SULFACabcpp)
   ATP C10H12N5O13P3 [cytosol] + H2O [cytosol] + Sulfoacetate [periplasm] => ADP C10H12N5O10P2 [cytosol] + H+ [cytosol] + Phosphate [cytosol] + Sulfoacetate [cytosol]
   Genes: ssuA and ssuC and ssuB

65. Taurine transport via ABC system (periplasm) (TAURabcpp), EC 3.6.3.36
   ATP C10H12N5O13P3 [cytosol] + H2O [cytosol] + Taurine C2H7NO3S [periplasm] => ADP C10H12N5O10P2 [cytosol] + H+ [cytosol] + Phosphate [cytosol] + Taurine C2H7NO3S [cytosol]
   Genes: tauB and tauA and tauC

66. Thiol:disulfide reductase (DsbG) (TDSR2)
   Fused thiol:disulfide interchange protein (reduced) [cytosol] + Periplasmic disulfide isomerase/thiol-disulphide oxidase (oxidized) [periplasm] => Fused thiol:disulfide interchange protein (oxidized) [cytosol] + Periplasmic disulfide isomerase/thiol-disulphide oxidase (reduced) [periplasm]
   Genes: dsbD and dsbG

67. Thymidine transport in via proton symport (periplasm) (THMDt2pp)
   H+ [periplasm] + Thymidine C10H14N2O5 [periplasm] => H+ [cytosol] + Thymidine C10H14N2O5 [cytosol]
   Genes: nupC or nupG

68. Thiamine transport via ABC system (periplasm) (THMabcpp)
   ATP C10H12N5O13P3 [cytosol] + H2O [cytosol] + Thiamin [periplasm] => ADP C10H12N5O10P2 [cytosol] + H+ [cytosol] + Phosphate [cytosol] + Thiamin [cytosol]
   Genes: tbpA and yabJ and thiP

69. L-tryptophan reversible transport via proton symport (periplasm) (TRPt2rpp)
   H+ [periplasm] + L-Tryptophan [periplasm] <=> H+ [cytosol] + L-Tryptophan [cytosol]
   Genes: mtr or aroP

70. L-tyrosine reversible transport via proton symport (periplasm) (TYRt2rpp)
   H+ [periplasm] + L-Tyrosine [periplasm] <=> H+ [cytosol] + L-Tyrosine [cytosol]
   Genes: KPN_00537 or aroP or tyrP

71. Uracil transport in via proton symport (periplasm) (URAt2pp_copy1)
   H+ [periplasm] + Uracil [periplasm] => H+ [cytosol] + Uracil [cytosol]
   Genes: uraA

72. Uracil transport in via proton symport (periplasm) (URAt2pp_copy2)
   H+ [periplasm] + Uracil [periplasm] <=> H+ [cytosol] + Uracil [cytosol]
   Genes: ycdG

73. Urea transport via facilitate diffusion (periplasm) (UREAtpp)
   Urea CH4N2O [periplasm] <=> Urea CH4N2O [cytosol]
   Genes: glpF or glpF

74. Uridine transport in via proton symport (periplasm) (URIt2pp)
   H+ [periplasm] + Uridine [periplasm] => H+ [cytosol] + Uridine [cytosol]
   Genes: nupG or nupC

75. L-valine reversible transport via proton symport (periplasm) (VALt2rpp)
   H+ [periplasm] + L-Valine [periplasm] <=> H+ [cytosol] + L-Valine [cytosol]
   Genes: brnQ

76. Xanthine transport in via proton symport (periplasm) (XANt2pp)
   H+ [periplasm] + Xanthine [periplasm] => H+ [cytosol] + Xanthine [cytosol]
   Genes: yicE

77. D-xylose transport via ABC system (periplasm) (XYLabcpp)
   ATP C10H12N5O13P3 [cytosol] + H2O [cytosol] + D-Xylose [periplasm] => ADP C10H12N5O10P2 [cytosol] + H+ [cytosol] + Phosphate [cytosol] + D-Xylose [cytosol]
   Genes: xylH and xylG and xylF

78. D-xylose transport in via proton symport (periplasm) (XYLt2pp)
   H+ [periplasm] + D-Xylose [periplasm] => H+ [cytosol] + D-Xylose [cytosol]
   Genes: KPN_02872

79. Melibiose transport in via symport (periplasm) (MELIBt2pp)
   H+ [periplasm] + Melibiose C12H22O11 [periplasm] => H+ [cytosol] + Melibiose C12H22O11 [cytosol]
   Genes: melB

80. Melibiose transport in via antiport (periplasm) (MELIBt3ipp)
   H+ [periplasm] + Melibiose C12H22O11 [cytosol] => H+ [cytosol] + Melibiose C12H22O11 [periplasm]
   Genes: sotB

81. Succinate transport via proton symport (2 H) (periplasm) (SUCCt2_2pp)
   2 H+ [periplasm] + Succinate [periplasm] => 2 H+ [cytosol] + Succinate [cytosol]
   Genes: dctA

82. Succinate:fumarate antiporter (periplasm) (SUCFUMtpp)
   Fumarate [periplasm] + Succinate [cytosol] <=> Fumarate [cytosol] + Succinate [periplasm]
   Genes: dcuA or dcuC or dcuB

83. Succintate transport via proton symport (3 H) (periplasm) (SUCCt2_3pp)
   3 H+ [periplasm] + Succinate [periplasm] => 3 H+ [cytosol] + Succinate [cytosol]
   Genes: dcuA or dcuB

84. Tartrate/succinate antiporter (periplasm) (TARTRt7pp)
   Succinate [cytosol] + L-tartrate [periplasm] <=> Succinate [periplasm] + L-tartrate [cytosol]
   Genes: KPN_01547

85. L-threonine efflux transport via proton antiport (periplasm) (THRt2pp)
   H+ [periplasm] + L-Threonine [cytosol] => H+ [cytosol] + L-Threonine [periplasm]
   Genes: ybiF or rhtC

86. L-threonine reversible transport via proton symport (periplasm) (THRt2rpp)
   H+ [periplasm] + L-Threonine [periplasm] <=> H+ [cytosol] + L-Threonine [cytosol]
   Genes: tdcC

87. L-threonine  via sodium symport (periplasm) (THRt4pp)
   Sodium [periplasm] + L-Threonine [periplasm] => Sodium [cytosol] + L-Threonine [cytosol]
   Genes: ygjU

Genes: yicE, KPN_00633, melB, sotB, mmuP, mntH, ssuA, ssuC, ssuB, KPN_SPONT, pnuC, argT, hisQ, hisM, hisP, dctA, msbA, ccmB, ccmA, ccmC, KPN_00537, aroP, panF, putP, hcaT, dppD, dppF, dppA, dppB, dppC, proW, proV, proX, proP, potH, potG, potI, potF, ydcT, ydcV, ydcS, ydcU, potA, potC, potB, potD, KPN_01022, rbsD, rbsB, rbsA, rbsC, yjfF, ytfQ, ytfT, ytfR, rhaT, srlA, srlE, ptsI, srlB, ptsH, sdaC, tdcC, ygjU, shiA, dcuA, dcuB, dcuC, KPN_01547, tauB, tauA, tauC, dsbD, dsbG, nupC, nupG, tbpA, yabJ, thiP, ybiF, rhtC, mtr, tyrP, uraA, ycdG, glpF, brnQ, xylH, xylG, xylF, KPN_02872